Lipoic acid metabolism - Mycobacterium tuberculosis KZN 4207
KEGG pathway mtk00785
Organism: Mycobacterium tuberculosis KZN 4207 (Prokaryotes > Bacteria > Actinomycetota > Mycobacterium)
The steps and any description are KEGG's general ones. This genome's genes are matched to them by orthology.
Class: Metabolism > Metabolism of cofactors and vitamins

Pyruvate oxidation, pyruvate => acetyl-CoA (module M00307, complete in this genome):
Step 1: Pyruvate + Thiamin diphosphate => 2-(alpha-Hydroxyethyl)thiamine diphosphate. Pyruvate + Thiamin diphosphate <=> 2-(alpha-Hydroxyethyl)thiamine diphosphate + CO2 (R00014, EC 1.2.4.1). Catalysed by pyruvate dehydrogenase E1 component: TBSG_01749.
Step 2: 2-(alpha-Hydroxyethyl)thiamine diphosphate + Enzyme N6-(lipoyl)lysine <=> [Dihydrolipoyllysine-residue acetyltransferase] S-acetyldihydrolipoyllysine + Thiamin diphosphate (R03270, EC 1.2.4.1). Catalysed by pyruvate dehydrogenase E1 component: TBSG_01749.
Step 3: [Dihydrolipoyllysine-residue acetyltransferase] S-acetyldihydrolipoyllysine => Acetyl-CoA + Enzyme N6-(dihydrolipoyl)lysine. Acetyl-CoA + Enzyme N6-(dihydrolipoyl)lysine <=> CoA + [Dihydrolipoyllysine-residue acetyltransferase] S-acetyldihydrolipoyllysine (R02569, EC 2.3.1.12). Catalysed by pyruvate dehydrogenase E2 component (dihydrolipoyllysine-residue acetyltransferase): TBSG_01777.
- Alternative to steps 1-3: Pyruvate => Acetyl-CoA. Pyruvate + CoA + NAD+ <=> Acetyl-CoA + CO2 + NADH + H+ (R00209, EC 1.2.1.104). Catalysed by pyruvate dehydrogenase E1 component: TBSG_01749; dihydrolipoyl dehydrogenase: TBSG_00469; pyruvate dehydrogenase E2 component (dihydrolipoyllysine-residue acetyltransferase): TBSG_01777.
Step 4: Enzyme N6-(dihydrolipoyl)lysine <=> Enzyme N6-(lipoyl)lysine. Enzyme N6-(dihydrolipoyl)lysine + NAD+ <=> Enzyme N6-(lipoyl)lysine + NADH + H+ (R07618, EC 1.8.1.4). Catalysed by dihydrolipoyl dehydrogenase: TBSG_00469.

Lipoic acid biosynthesis, plants and bacteria, octanoyl-ACP => dihydrolipoyl-E2/H (module M00881, complete in this genome):
Step 1: Octanoyl-[acp] => [Lipoyl-carrier protein E2]-N6-octanoyl-L-lysine. Octanoyl-[acp] + Lipoyl-carrier protein E2 <=> [Lipoyl-carrier protein E2]-N6-octanoyl-L-lysine + Acyl-carrier protein (R12427, EC 2.3.1.181). Catalysed by lipoyl(octanoyl) transferase: TBSG_01775.
Step 2: [Lipoyl-carrier protein E2]-N6-octanoyl-L-lysine => Enzyme N6-(dihydrolipoyl)lysine. [Lipoyl-carrier protein E2]-N6-octanoyl-L-lysine + [Fe-S] cluster scaffold protein carrying a [4Fe-4S]2+ cluster + 2 S-Adenosyl-L-methionine + 2 Reduced [2Fe-2S] ferredoxin + 8 H+ <=> Enzyme N6-(dihydrolipoyl)lysine + [Fe-S] cluster scaffold protein + 2 Hydrogen sulfide + 4 Fe2+ + 2 L-Methionine + 2 5'-Deoxyadenosine + 2 Oxidized [2Fe-2S] ferredoxin (R12423, EC 2.8.1.8). Catalysed by lipoyl synthase: TBSG_01774.
Step 3: From the substrate of step 1: Octanoyl-[acp] => [Glycine cleavage system H]-N6-octanoyl-L-lysine. Octanoyl-[acp] + Glycine cleavage system H <=> [Glycine cleavage system H]-N6-octanoyl-L-lysine + Acyl-carrier protein (R12428, EC 2.3.1.181). Catalysed by lipoyl(octanoyl) transferase: TBSG_01775.
Step 4: [Glycine cleavage system H]-N6-octanoyl-L-lysine => Dihydrolipoylprotein. [Glycine cleavage system H]-N6-octanoyl-L-lysine + [Fe-S] cluster scaffold protein carrying a [4Fe-4S]2+ cluster + 2 S-Adenosyl-L-methionine + 2 Reduced [2Fe-2S] ferredoxin + 8 H+ <=> Dihydrolipoylprotein + [Fe-S] cluster scaffold protein + 2 Hydrogen sulfide + 4 Fe2+ + 2 L-Methionine + 2 5'-Deoxyadenosine + 2 Oxidized [2Fe-2S] ferredoxin (R12424, EC 2.8.1.8). Catalysed by lipoyl synthase: TBSG_01774.

Glycine cleavage system (module M00621, complete in this genome):
Step 1: Glycine + Lipoylprotein <=> [Protein]-S8-aminomethyldihydrolipoyllysine + CO2 (R03425, EC 1.4.4.2). Catalysed by glycine cleavage system P protein (glycine dehydrogenase): TBSG_02174.
Step 2: [Protein]-S8-aminomethyldihydrolipoyllysine + Tetrahydrofolate <=> Dihydrolipoylprotein + 5,10-Methylenetetrahydrofolate + Ammonia (R04125, EC 2.1.2.10). Catalysed by glycine cleavage system T protein (aminomethyltransferase): TBSG_01781.
Step 3: Dihydrolipoylprotein <=> Lipoylprotein. Dihydrolipoylprotein + NAD+ <=> Lipoylprotein + NADH + H+ (R03815, EC 1.8.1.4). Catalysed by dihydrolipoyl dehydrogenase: TBSG_00469.
Step 4: From the substrate of step 2: Glycine + Tetrahydrofolate => Ammonia + 5,10-Methylenetetrahydrofolate. Glycine + Tetrahydrofolate + NAD+ <=> 5,10-Methylenetetrahydrofolate + Ammonia + CO2 + NADH + H+ (R01221, EC 1.4.1.27). Catalysed by glycine cleavage system P protein (glycine dehydrogenase): TBSG_02174; dihydrolipoyl dehydrogenase: TBSG_00469; glycine cleavage system T protein (aminomethyltransferase): TBSG_01781; glycine cleavage system H protein: TBSG_02179.

Further reactions:
- Links Enzyme N6-(dihydrolipoyl)lysine + 2-Methylpropanoyl-CoA and [Dihydrolipoyllysine-residue (2-methylpropanoyl)transferase] S-(2-methylpropanoyl)dihydrolipoyllysine. 2-Methylpropanoyl-CoA + Enzyme N6-(dihydrolipoyl)lysine <=> CoA + [Dihydrolipoyllysine-residue (2-methylpropanoyl)transferase] S-(2-methylpropanoyl)dihydrolipoyllysine (R02662, EC 2.3.1.168). Catalysed by 2-oxoisovalerate dehydrogenase E2 component (dihydrolipoyl transacylase): TBSG_01487.
- Links Enzyme N6-(dihydrolipoyl)lysine + (S)-2-Methylbutanoyl-CoA and [Dihydrolipoyllysine-residue (2-methylpropanoyl)transferase] S-(2-methylbutanoyl)dihydrolipoyllysine. (S)-2-Methylbutanoyl-CoA + Enzyme N6-(dihydrolipoyl)lysine <=> CoA + [Dihydrolipoyllysine-residue (2-methylpropanoyl)transferase] S-(2-methylbutanoyl)dihydrolipoyllysine (R03174, EC 2.3.1.168). Catalysed by 2-oxoisovalerate dehydrogenase E2 component (dihydrolipoyl transacylase): TBSG_01487.
- Links Enzyme N6-(dihydrolipoyl)lysine + 3-Methylbutanoyl-CoA and [Dihydrolipoyllysine-residue (2-methylpropanoyl)transferase] S-(3-methylbutanoyl)dihydrolipoyllysine. 3-Methylbutanoyl-CoA + Enzyme N6-(dihydrolipoyl)lysine <=> CoA + [Dihydrolipoyllysine-residue (2-methylpropanoyl)transferase] S-(3-methylbutanoyl)dihydrolipoyllysine (R04097, EC 2.3.1.168). Catalysed by 2-oxoisovalerate dehydrogenase E2 component (dihydrolipoyl transacylase): TBSG_01487.
- 2-Oxoglutarate + Thiamin diphosphate => 3-Carboxy-1-hydroxypropyl-ThPP. 2-Oxoglutarate + Thiamin diphosphate <=> 3-Carboxy-1-hydroxypropyl-ThPP + CO2 (R00621, EC 1.2.4.2). Catalysed by multifunctional 2-oxoglutarate metabolism enzyme: TBSG_02747.
- 3-Carboxy-1-hydroxypropyl-ThPP + Enzyme N6-(lipoyl)lysine <=> [Dihydrolipoyllysine-residue succinyltransferase] S-succinyldihydrolipoyllysine + Thiamin diphosphate (R03316, EC 1.2.4.2). Catalysed by multifunctional 2-oxoglutarate metabolism enzyme: TBSG_02747.
- Links Thiamin diphosphate + 3-Methyl-2-oxobutanoic acid and 2-Methyl-1-hydroxypropyl-ThPP. 3-Methyl-2-oxobutanoic acid + Thiamin diphosphate <=> 2-Methyl-1-hydroxypropyl-ThPP + CO2 (R07599, EC 1.2.4.4). Catalysed by 2-oxoisovalerate dehydrogenase E1 component subunit alpha: TBSG_01485; 2-oxoisovalerate dehydrogenase E1 component subunit beta: TBSG_01486.
- Links 2-Methyl-1-hydroxypropyl-ThPP + Enzyme N6-(lipoyl)lysine and Thiamin diphosphate + [Dihydrolipoyllysine-residue (2-methylpropanoyl)transferase] S-(2-methylpropanoyl)dihydrolipoyllysine. 2-Methyl-1-hydroxypropyl-ThPP + Enzyme N6-(lipoyl)lysine <=> [Dihydrolipoyllysine-residue (2-methylpropanoyl)transferase] S-(2-methylpropanoyl)dihydrolipoyllysine + Thiamin diphosphate (R07600, EC 1.2.4.4). Catalysed by 2-oxoisovalerate dehydrogenase E1 component subunit alpha: TBSG_01485; 2-oxoisovalerate dehydrogenase E1 component subunit beta: TBSG_01486.
- Links Thiamin diphosphate + 4-Methyl-2-oxopentanoate and 3-Methyl-1-hydroxybutyl-ThPP. 4-Methyl-2-oxopentanoate + Thiamin diphosphate <=> 3-Methyl-1-hydroxybutyl-ThPP + CO2 (R07601, EC 1.2.4.4). Catalysed by 2-oxoisovalerate dehydrogenase E1 component subunit alpha: TBSG_01485; 2-oxoisovalerate dehydrogenase E1 component subunit beta: TBSG_01486.
- Links 3-Methyl-1-hydroxybutyl-ThPP + Enzyme N6-(lipoyl)lysine and Thiamin diphosphate + [Dihydrolipoyllysine-residue (2-methylpropanoyl)transferase] S-(3-methylbutanoyl)dihydrolipoyllysine. 3-Methyl-1-hydroxybutyl-ThPP + Enzyme N6-(lipoyl)lysine <=> [Dihydrolipoyllysine-residue (2-methylpropanoyl)transferase] S-(3-methylbutanoyl)dihydrolipoyllysine + Thiamin diphosphate (R07602, EC 1.2.4.4). Catalysed by 2-oxoisovalerate dehydrogenase E1 component subunit alpha: TBSG_01485; 2-oxoisovalerate dehydrogenase E1 component subunit beta: TBSG_01486.
- Links Thiamin diphosphate + (S)-3-Methyl-2-oxopentanoic acid and 2-Methyl-1-hydroxybutyl-ThPP. (S)-3-Methyl-2-oxopentanoic acid + Thiamin diphosphate <=> 2-Methyl-1-hydroxybutyl-ThPP + CO2 (R07603, EC 1.2.4.4). Catalysed by 2-oxoisovalerate dehydrogenase E1 component subunit alpha: TBSG_01485; 2-oxoisovalerate dehydrogenase E1 component subunit beta: TBSG_01486.
- Links 2-Methyl-1-hydroxybutyl-ThPP + Enzyme N6-(lipoyl)lysine and Thiamin diphosphate + [Dihydrolipoyllysine-residue (2-methylpropanoyl)transferase] S-(2-methylbutanoyl)dihydrolipoyllysine. 2-Methyl-1-hydroxybutyl-ThPP + Enzyme N6-(lipoyl)lysine <=> [Dihydrolipoyllysine-residue (2-methylpropanoyl)transferase] S-(2-methylbutanoyl)dihydrolipoyllysine + Thiamin diphosphate (R07604, EC 1.2.4.4). Catalysed by 2-oxoisovalerate dehydrogenase E1 component subunit alpha: TBSG_01485; 2-oxoisovalerate dehydrogenase E1 component subunit beta: TBSG_01486.
- [Dihydrolipoyllysine-residue succinyltransferase] S-succinyldihydrolipoyllysine => Succinyl-CoA + Enzyme N6-(dihydrolipoyl)lysine. Succinyl-CoA + Enzyme N6-(dihydrolipoyl)lysine <=> CoA + [Dihydrolipoyllysine-residue succinyltransferase] S-succinyldihydrolipoyllysine (R02570, EC 2.3.1.61). Catalysed by multifunctional 2-oxoglutarate metabolism enzyme: TBSG_02747.

Modules complete in this genome:
- Glycine cleavage system (M00621)
- Pyruvate oxidation, pyruvate => acetyl-CoA (M00307)
- Lipoic acid biosynthesis, plants and bacteria, octanoyl-ACP => dihydrolipoyl-E2/H (M00881)
